One subsystem of SRR9205575.asm1 (Gibbons-Lab/2021_microbiome_course_data), a genome-scale metabolic model of an organism or community that the file does not name: 17 reactions and 18 genes.
The model file names no subsystems; reactions are grouped by the subsystem or pathway that their identifiers have in BiGG, VMH, KEGG or MetaCyc, so a group may be only a fragment of its pathway.

1. Alkaline phosphatase  Dihydroneopterin, EC 3.1.3.1
   2-Amino-4-hydroxy-6-(erythro-1,2,3-trihydroxypropyl)dihydropteridine triphosphate + 3 H2O => Dihydroneopterin + 2 H+ + 3 Phosphate  (cytosol)
   Genes: k141_47_88

2. Folate reductase, EC 1.5.1.3
   Folate + Nicotinamide adenine dinucleotide phosphate - reduced + H+ => 7,8-Dihydrofolate + Nicotinamide adenine dinucleotide phosphate  (cytosol)
   Genes: k141_71_57

3. Glycolaldehyde dehydrogenase, EC 1.2.1.21
   Glycolaldehyde + H2O + Nicotinamide adenine dinucleotide => Glycolate + 2 H+ + Nicotinamide adenine dinucleotide - reduced  (cytosol)
   Genes: k141_92_88

4. 2-amino-4-hydroxy-6-hydroxymethyldihydropteridine diphosphokinase
   2 Amino 4 hydroxy 6 hydroxymethyl 7 8 dihydropteridine + ATP => 2 Amino 4 hydroxy 6 hydroxymethyl 7 8 dihydropteridine diphosphate + AMP + H+  (cytosol)
   Genes: k141_16_83 or k141_92_172

5. Dihydropteroate synthase, EC 2.5.1.15
   2 Amino 4 hydroxy 6 hydroxymethyl 7 8 dihydropteridine diphosphate + 4-Aminobenzoate => Dihydropteroate + Diphosphate  (cytosol)
   Genes: k141_47_58

6. Aminomethyltransferase, EC 2.1.2.10
   5-Formyltetrahydrofolate + H+ => H2O + 5,10-Methenyltetrahydrofolate  (cytosol)
   Genes: k141_24_127

7. Methenyltetrahydrofolate cyclohydrolase, EC 1.5.1.15, 3.5.4.9
   H2O + 5,10-Methenyltetrahydrofolate <=> 10-Formyltetrahydrofolate + H+  (cytosol)
   Genes: k141_30_51 or k141_68_202

8. Formyltetrahydrofolate deformylase, EC 3.5.1.10
   10-Formyltetrahydrofolate + H2O => Formate + H+ + 5,6,7,8-Tetrahydrofolate  (cytosol)
   Genes: k141_43_64

9. Formate-tetrahydrofolate ligase, EC 6.3.4.3
   ATP + Formate + 5,6,7,8-Tetrahydrofolate => 10-Formyltetrahydrofolate + ADP + Phosphate  (cytosol)
   Genes: k141_30_51 or k141_68_202

10. Glycine Cleavage System, EC 1.4.4.2, 1.8.1.4, 2.1.2.10
   Glycine + Nicotinamide adenine dinucleotide + 5,6,7,8-Tetrahydrofolate => CO2 + 5,10-Methylenetetrahydrofolate + Nicotinamide adenine dinucleotide - reduced + Ammonium  (cytosol)
   Genes: k141_57_52 or (k141_24_127 and k141_41_48 and k141_57_52 and k141_92_158)

11. Methylenetetrahydrofolate dehydrogenase (NADP), EC 1.5.1.5
   5,10-Methylenetetrahydrofolate + Nicotinamide adenine dinucleotide phosphate <=> 5,10-Methenyltetrahydrofolate + Nicotinamide adenine dinucleotide phosphate - reduced  (cytosol)
   Genes: k141_30_51 or k141_68_202

12. Methenyltetrahydrofolate cyclohydrolase, EC 1.5.1.15, 3.5.4.9
   H2O + 5,10-Methenyltetrahydrofolate => 10-Formyltetrahydrofolate + H+  (cytosol)
   Genes: k141_30_51

13. Tetrahydrofolate aminomethyltransferase, EC 2.1.2.10
   H2O + 5,10-Methenyltetrahydrofolate => 5-Formyltetrahydrofolate + H+  (cytosol)
   Genes: k141_68_204

14. 5 formethyltetrahydrofolate cyclo ligase, EC 6.3.3.2
   5-Formyltetrahydrofolate + ATP => ADP + 5,10-Methenyltetrahydrofolate + Phosphate  (cytosol)
   Genes: k141_71_31

15. Methylenetetrahydrofolate dehydrogenase  NAD, EC 1.5.1.15
   5,10-Methylenetetrahydrofolate + Nicotinamide adenine dinucleotide => 5,10-Methenyltetrahydrofolate + Nicotinamide adenine dinucleotide - reduced  (cytosol)
   Genes: k141_30_51 or k141_68_409

16. 5,10-methylenetetrahydrofolate reductase (NADH), EC 1.5.1.20
   2 H+ + 5,10-Methylenetetrahydrofolate + Nicotinamide adenine dinucleotide - reduced => 5-Methyltetrahydrofolate + Nicotinamide adenine dinucleotide  (cytosol)
   Genes: k141_47_197

17. 5 10 methylenetetrahydrofolatereductase  NADPH, EC 1.5.1.20
   2 H+ + 5,10-Methylenetetrahydrofolate + Nicotinamide adenine dinucleotide phosphate - reduced => 5-Methyltetrahydrofolate + Nicotinamide adenine dinucleotide phosphate  (cytosol)
   Genes: k141_24_334 or k141_47_197

Subsystem: Folate Metabolism